Path2Models BMID000000141791: Biotin metabolism
Organism: Burkholderia ambifaria (strain ATCC BAA-244 / AMMD)
15 reactions and 27 genes.
The model assigns no subsystems; reactions are grouped by the KEGG pathway of their KEGG reaction, so a group may be only a fragment of its pathway. Arrows are two-way because the pipeline did not curate directions.

1. Biotinyl-5'-AMP:apo-[carboxylase] ligase (AMP-forming) (MNXR48741_i), EC 6.3.4.10, 6.3.4.11, 6.3.4.15, 6.3.4.9
   H(+) + AMP + Holo-[carboxylase] <=> biotinyl-5'-AMP + Apo-[carboxylase]  (intracellular)
   Genes: Bamb_2953

2. biotin:CoA ligase (AMP-forming) (MNXR934_i), EC 6.2.1.11, 6.3.4.10, 6.3.4.11, 6.3.4.15, 6.3.4.9
   H(+) + ATP + biotin <=> diphosphate(3-) + biotinyl-5'-AMP  (intracellular)
   Genes: Bamb_2953

3. 6-Carboxyhyxanoate:CoA ligase (AMP-forming) (MNXR1141_i), EC 6.2.1.14
   diphosphate(3-) + AMP + pimeloyl-CoA(5-) <=> CoA + pimelate(2-) + ATP  (intracellular)
   Genes: MetaCyc_GH48_3050_MONOMER

4. 7,8-Diaminononanoate:carbon-dioxide cyclo-ligase (MNXR1455_i), EC 6.3.3.3
   3 H(+) + dethiobiotin(1-) + ADP + phosphate <=> 7,8-diaminononanoate cation + CO(2) + ATP  (intracellular)
   Genes: Bamb_2982 or MetaCyc_GH48_3051_MONOMER

5. 6-Carboxyhexanoyl-CoA:L-alanine C-carboxyhexanoyltransferase (decarboxylating) (MNXR733_i), EC 2.3.1.47
   H(+) + L-alanine zwitterion + pimeloyl-CoA(5-) <=> 8-amino-7-oxononanoic acid zwitterion + CoA + CO(2)  (intracellular)
   Genes: Bamb_2981 or MetaCyc_GH48_3050_MONOMER

6. S-Adenosyl-L-methionine:8-amino-7-oxononanoate aminotransferase (MNXR700_i), EC 2.6.1.62
   8-amino-7-oxononanoic acid zwitterion + S-adenosyl-L-methionine <=> 7,8-diaminononanoate cation + S-adenosyl-4-methylthio-2-oxobutanoate  (intracellular)
   Genes: Bamb_2980 or MetaCyc_GH48_3049_MONOMER

7. RXN-11484.c (MNXR61376_i), EC 2.3.1.47
   8-amino-7-oxononanoic acid zwitterion + CO(2) + holo-[acyl-carrier protein] <=> Pimelyl-[acyl-carrier protein] + L-alanine zwitterion  (intracellular)
   Genes: Bamb_2981

8. glutaryl-[acp]-methyl-ester:malonyl-[acyl-carrier protein] C-acyltransferase (decarboxylating) (MNXR61371_i), EC 2.3.1.179, 2.3.1.41
   CO(2) + holo-[acyl-carrier protein] + 3-Ketopimeloyl-[acp] methyl ester <=> carboxyacetyl-[acyl-carrier protein] + Glutaryl-[acp] methyl ester  (intracellular)
   Genes: Bamb_2818 or Bamb_3608 or Bamb_3612 or Bamb_1001 or Bamb_3611

9. S-adenosyl-L-methionine:malonyl-CoA O-methyltransferase (MNXR61181_i), EC 2.1.1.197
   H(+) + S-adenosyl-L-homocysteine + Malonyl-[acp] methyl ester <=> S-adenosyl-L-methionine + carboxyacetyl-[acyl-carrier protein]  (intracellular)
   Genes: Bamb_2904

10. dethiobiotin:sulfur sulfurtransferase (MNXR59220_i), EC 2.8.1.6
   2 H(+) + dethiobiotin(1-) + 2 S-adenosyl-L-methionine + 2 e(-) + a sulfur acceptor <=> biotin + 2 5'-deoxyadenosine + 2 L-methionine zwitterion  (intracellular)
   Genes: Bamb_2983

11. malonyl-[acyl-carrier protein]-methyl-ester:malonyl-[acyl-carrier protein] C-acyltransferase (MNXR61367_i), EC 2.3.1.179, 2.3.1.41
   CO(2) + holo-[acyl-carrier protein] + 3-Ketoglutaryl-[acp] methyl ester <=> carboxyacetyl-[acyl-carrier protein] + Malonyl-[acp] methyl ester  (intracellular)
   Genes: Bamb_2818 or Bamb_3608 or Bamb_3612 or Bamb_1001 or Bamb_3611

12. 3-hydroxyglutaryl-[acp]-methyl-ester:NADP+ oxidoreductase (MNXR61368_i), EC 1.1.1.100
   H(+) + NADPH + 3-Ketoglutaryl-[acp] methyl ester <=> NADP(+) + 3-Hydroxyglutaryl-[acp] methyl ester  (intracellular)
   Genes: Bamb_0999 or Bamb_1298 or Bamb_2330 or Bamb_2464 or Bamb_2528 or Bamb_2810 or Bamb_3610 or Bamb_4131 or Bamb_4181 or Bamb_4448 or Bamb_5347 or Bamb_6431

13. 3-hydroxyglutaryl-[acp]-methyl-ester hydro-lyase (MNXR61369_i), EC 4.2.1.59
   H2O + Enoylglutaryl-[acp] methyl ester <=> 3-Hydroxyglutaryl-[acp] methyl ester  (intracellular)
   Genes: Bamb_2041

14. 3-hydroxypimeloyl-[acp]-methyl-ester:NADP+ oxidoreductase (MNXR61372_i), EC 1.1.1.100
   H(+) + NADPH + 3-Ketopimeloyl-[acp] methyl ester <=> NADP(+) + 3-Hydroxypimeloyl-[acp] methyl ester  (intracellular)
   Genes: Bamb_0999 or Bamb_1298 or Bamb_2330 or Bamb_2464 or Bamb_2528 or Bamb_2810 or Bamb_3610 or Bamb_4131 or Bamb_4181 or Bamb_4448 or Bamb_5347 or Bamb_6431

15. 3-hydroxypimeloyl-[acp]-methyl-ester hydro-lyase (MNXR61373_i), EC 4.2.1.59
   H2O + Enoylpimeloyl-[acp] methyl ester <=> 3-Hydroxypimeloyl-[acp] methyl ester  (intracellular)
   Genes: Bamb_2041